Pyrimidine synthesis in Escherichia coli KTE199
Subsystem of AGORA2 Escherichia coli KTE199, a genome-scale metabolic model of Escherichia coli KTE199, version 2.01. It holds 23 reactions and 22 genes.

1. Carbamoyl-Phosphate Synthase (Glutamine-Hydrolysing) (CBPS), EC 6.3.5.5
   2 ATP + L-glutamine + H2O + Bicarbonate → 2 ADP + Carbamoyl phosphate + L-glutamate + 2 H+ + phosphate  (cytosol)
   Genes: 1181745.3.4542_4.peg or 1181745.3.4543_1.peg
   Rhea 18636; KEGG R00575; MetaNetX MNXR96485

2. aspartate carbamoyltransferase (ASPCT), EC 2.1.3.2
   L-aspartate + Carbamoyl phosphate → N-Carbamoyl-L-aspartate + H+ + phosphate  (cytosol)
   Genes: 1181745.3.4283_5.peg
   Rhea 20016; KEGG R01397; MetaNetX MNXR96080

3. Dihydroorotase (DHORTS), EC 3.5.2.3
   (S)-dihydroorotate + H2O ⇌ N-Carbamoyl-L-aspartate + H+  (cytosol)
   Genes: 1181745.3.883_6.peg
   Rhea 24299; KEGG R01993; MetaNetX MNXR97428

4. CTP Synthase (Glutamine) (CTPS2), EC 6.3.4.2
   ATP + L-glutamine + H2O + UTP → ADP + CTP + L-glutamate + 2 H+ + phosphate  (cytosol)
   Genes: 1181745.3.2506_19.peg
   Rhea 26429; KEGG R00573; MetaNetX MNXR96945

5. dihydoorotic acid dehydrogenase (quinone8) (DHORD2), EC 1.3.5.2
   (S)-dihydroorotate + Ubiquinone-8 → Orotate + Ubiquinol-8  (cytosol)
   Genes: 1181745.3.995_7.peg
   MetaNetX MNXR68704

6. Orotidine-5-phosphate pyrophosphate phosphoribosyltransferase (OROTPT), EC 2.4.2.10
   Orotate + 5-Phospho-alpha-D-ribose 1-diphosphate → Orotidine 5-phosphate + Diphosphate  (cytosol)
   Genes: 1181745.3.3542_13.peg
   MetaNetX MNXR69599

7. Orotidine-5-Phosphate Decarboxylase (OMPDC), EC 4.1.1.23
   H+ + Orotidine 5-phosphate → CO2 + UMP  (cytosol)
   Genes: 1181745.3.1290_14.peg
   Rhea 11599; KEGG R00965; MetaNetX MNXR102190

8. dihydroorotic acid (menaquinone-8) (DHORD5), EC 1.3.5.2
   (S)-dihydroorotate + Menaquinone 8 → Menaquinol 8 + Orotate  (cytosol)
   Genes: 1181745.3.995_7.peg
   MetaNetX MNXR26702

9. Uridine Kinase (ATP:Uridine) (URIK1), EC 2.7.1.213, 2.7.1.48
   ATP + Uridine → ADP + H+ + UMP  (cytosol)
   Genes: A159_RS16525 or WP_001295424.1 or (A159_RS12860 or WP_001551571.1)
   KEGG R00964; MetaNetX MNXR105162

10. cytidine kinase (dCTP:Cytidine) (URIK10), EC 2.7.1.48
   Cytidine + dCTP → CMP + dCDP + H+  (cytosol)
   Genes: A159_RS16525 or (A159_RS12860 or WP_001551571.1)
   MetaNetX MNXR73903

11. cytidine kinase (dUTP:Cytidine) (URIK11), EC 2.7.1.48
   Cytidine + dUTP → CMP + dUDP + H+  (cytosol)
   Genes: A159_RS16525 or (WP_001551571.1 or A159_RS12860)
   MetaNetX MNXR73904

12. cytidine kinase (dATP:Cytidine) (URIK12), EC 2.7.1.48
   Cytidine + dATP → CMP + dADP + H+  (cytosol)
   Genes: A159_RS16525 or (WP_001551571.1 or A159_RS12860)
   MetaNetX MNXR59265

13. cytidine kinase (dGTP:Cytidine) (URIK13), EC 2.7.1.48
   Cytidine + dGTP → CMP + dGDP + H+  (cytosol)
   Genes: A159_RS16525 or (A159_RS12860 or WP_001551571.1)
   MetaNetX MNXR73843

14. cytidine kinase (dTTP:Cytidine) (URIK14), EC 2.7.1.48
   Cytidine + dTTP → CMP + dTDP + H+  (cytosol)
   Genes: A159_RS16525 or (A159_RS12860 or WP_001551571.1)
   MetaNetX MNXR73844

15. uridine kinase (GTP:Uridine) (URIK2), EC 2.7.1.48
   GTP + Uridine → GDP + H+ + UMP  (cytosol)
   Genes: A159_RS16525 or WP_001295424.1 or (A159_RS12860 or WP_001551571.1)
   KEGG R00968; MetaNetX MNXR105163

16. uridine kinase (ITP:Uridine) (URIK3), EC 2.7.1.48
   ITP(3-) + Uridine → H+ + IDP(3-) + UMP  (cytosol)
   Genes: A159_RS16525 or WP_001295424.1 or (WP_001551571.1 or A159_RS12860)
   KEGG R00970; MetaNetX MNXR105164

17. uridine kinase (UTP:Uridine) (URIK4), EC 2.7.1.48
   Uridine + UTP → H+ + UDP + UMP  (cytosol)
   Genes: A159_RS16525 or (WP_001551571.1 or A159_RS12860)
   MetaNetX MNXR73712

18. uridine kinase (dCTP:Uridine) (URIK5), EC 2.7.1.48
   dCTP + Uridine → dCDP + H+ + UMP  (cytosol)
   Genes: A159_RS16525 or (A159_RS12860 or WP_001551571.1)
   MetaNetX MNXR73895

19. uridine kinase (dUTP:Uridine) (URIK6), EC 2.7.1.48
   dUTP + Uridine → dUDP + H+ + UMP  (cytosol)
   Genes: A159_RS16525 or (WP_001551571.1 or A159_RS12860)
   MetaNetX MNXR73896

20. uridine kinase (dATP:Uridine) (URIK7), EC 2.7.1.48
   dATP + Uridine → dADP + H+ + UMP  (cytosol)
   Genes: A159_RS16525 or (WP_001551571.1 or A159_RS12860)
   MetaNetX MNXR59266

21. uridine kinase (dGTP:Uridine) (URIK8), EC 2.7.1.48
   dGTP + Uridine → dGDP + H+ + UMP  (cytosol)
   Genes: A159_RS16525 or (A159_RS12860 or WP_001551571.1)
   MetaNetX MNXR73814

22. uridine kinase (dTTP:Uridine) (URIK9), EC 2.7.1.48
   dTTP + Uridine → dTDP + H+ + UMP  (cytosol)
   Genes: A159_RS16525 or (A159_RS12860 or WP_001551571.1)
   MetaNetX MNXR73845

23. yUMP synthetase (YUMPS), EC 4.2.1.70
   alpha-D-Ribose 5-phosphate + uracil ⇌ H2O + Pseudouridine 5-phosphate  (cytosol)
   Genes: (A159_RS10490 and A159_RS15295) or (A159_RS18630 and (WP_000079112.1 or A159_RS13775) and A159_RS17980 and (A159_RS20800 or WP_000846342.1) and A159_RS03400 and A159_RS15955)
   MetaNetX MNXR70083

Genes: 1181745.3.4283_5.peg, 1181745.3.4542_4.peg, 1181745.3.4543_1.peg, 1181745.3.2506_19.peg, 1181745.3.995_7.peg, 1181745.3.883_6.peg, 1181745.3.1290_14.peg, 1181745.3.3542_13.peg, A159_RS16525, WP_001295424.1, A159_RS12860, WP_001551571.1, A159_RS10490, A159_RS15295, A159_RS18630, WP_000079112.1, A159_RS13775, A159_RS17980, A159_RS20800, WP_000846342.1, A159_RS03400, A159_RS15955